iNJ661v_SBML_xml (Fxe/biomodels): genome-scale metabolic model of Mycobacterium tuberculosis H37Rv
File iNJ661v.xml in the GitHub repository Fxe/biomodels.

The model has 1049 reactions, 934 metabolites and 663 genes. Metabolites by compartment: cytoplasm 742, extracellular 192.

Subsystems (reactions, genes):
- Membrane Metabolism: 103, 47
- Transport: 101, 61
- Exchange: 99, 0
- Fatty Acid Metabolism: 90, 54
- Cofactor Metabolism: 58, 43
- Purine Metabolism: 49, 59
- Pyrimidine Metabolism: 41, 19
- Sugar Metabolism: 37, 35
- Nucleotide Sugar Metabolism: 37, 15
- Redox Metabolism: 35, 43
- Peptidoglycan Metabolism: 31, 15
- Porphyrin Metabolism: 26, 22
- Other Amino Acid Metabolism: 24, 15
- Glycolysis: 23, 30
- Pantothenate and CoA Metabolism: 20, 19
- Citric Acid Cycle: 19, 29
- Folate Metabolism: 19, 13
- Phenylalanine Tyrosine Tryptophan Metabolism: 19, 18
- Ubiquinone Metabolism: 18, 21
- Glutamate Metabolism: 17, 22
- Pyruvate Metabolism: 17, 15
- Polyprenyl Metabolism: 17, 13
- Methionine Metabolism: 16, 13
- Glycine Serine and Threonine Metabolism: 16, 16
- Valine Leucine and Isoleucine Metabolism: 14, 12
- Arginine and Proline Metabolism: 12, 6
- Alanine and Aspartate Metabolism: 11, 8
- Pentose Phosphate Pathway: 11, 12
- Riboflavin Metabolism: 10, 9
- Histidine Metabolism: 10, 10
- Urea Cycle: 9, 7
- Glyoxylate Metabolism: 9, 6
- Biotin Metabolism: 8, 6
- Lysine Metabolism: 7, 7
- Miscellaneous: 5, 4
- Cysteine Metabolism: 5, 7
- Thiamine Metabolism: 3, 3
- Methylcitrate Cycle: 3, 5

Biomass reaction biomass composition for Mycobacterium tuberculosis v 01   60 atp: 1e-06 5-Formyltetrahydrofolate [cytoplasm] + 0.001681 acyl-phosphatidylinositol-mannoside-tuberculosis [cytoplasm] + 0.001488 acyl-phosphatidylinositol-mannoside-di-mannose-tuberculosis [cytoplasm] + 0.001335 acyl-phosphatidylinositol-mannoside-tri-mannose-tuberculosis [cytoplasm] + 0.001211 acyl-phosphatidylinositol-mannoside-tetra-mannose-tuberculosis [cytoplasm] + 0.001274 di-acyl-phosphatidylinositol-mannoside-di-mannose-tuberculosis [cytoplasm] + 0.002076 phosphatidylinositol-mannoside-tuberculosis [cytoplasm] + 0.00179 phosphatidylinositol-mannoside-di-mannose-tuberculosis [cytoplasm] + 0.001573 phosphatidylinositol-mannoside-tri-mannose-tuberculosis [cytoplasm] + 0.001403 phosphatidylinositol-mannoside-tetra-mannose-tuberculosis [cytoplasm] + 0.001266 phosphatidylinositol-mannoside-penta-mannose-tuberculosis [cytoplasm] + 0.001154 phosphatidylinositol-mannoside-hexa-mannose-tuberculosis [cytoplasm] + 0.230181 N-Acetyl-D-glucosamine-1-phosphate [cytoplasm] + 0.405957 L-Alanine [cytoplasm] + 0.139026 AMP [cytoplasm] + 0.000731 arabinan-arabinofuranose-galactofuranosyl-30-rhamanosyl-N-acetylglucosamyl-undecaprenyl-diphosphate-M-tb [cytoplasm] + 0.015676 Arachidic-acid [cytoplasm] + 0.120416 L-Arginine [cytoplasm] + 0.047699 L-Asparagine [cytoplasm] + 0.120308 L-Aspartate [cytoplasm] + 60 ATP [cytoplasm] + 1e-06 Biotinyl-5-AMP [cytoplasm] + 0.005859 cardiolipin-dihexadecanoyl-dimethylstearoyl [cytoplasm] + 0.250951 CMP [cytoplasm] + 0.022 L-Cysteine [cytoplasm] + 0.003492 dAMP [cytoplasm] + 0.006663 dCMP [cytoplasm] + 1e-06 decaprenylphosphoryl-beta-D-arabinofuranose [cytoplasm] + 1e-06 decaprenylphosphoryl-beta-D-5-phosphoribose [cytoplasm] + 0.006659 dGMP [cytoplasm] + 1e-06 7-8-Dihydrofolate [cytoplasm] + 0.003653 dTMP [cytoplasm] + 0.001498 iron-III-chelated-carboxymycobactin-T-R8-carbon-final-carbon-is-carboxyl-group [cytoplasm] + 0.055474 D-Galactose [cytoplasm] + 1e-06 D-Glucosamine-6-phosphate [cytoplasm] + 0.163152 D-Glucose [cytoplasm] + 0.05812 L-Glutamine [cytoplasm] + 0.090007 L-Glutamate [cytoplasm] + 0.335808 Glycine [cytoplasm] + 0.025359 Glycerol [cytoplasm] + 0.243651 GMP [cytoplasm] + 60 H2O [cytoplasm] + 0.235152 Hexadecanoate-n-C160 [cytoplasm] + 0.01094 Hexadecenoate-n-C161 [cytoplasm] + 0.058352 hexacosanoate-n-C260 [cytoplasm] + 0.040617 L-Histidine [cytoplasm] + 1e-06 Hydroxymethylbilane [cytoplasm] + 0.087731 L-Isoleucine [cytoplasm] + 1e-06 potassium [cytoplasm] + 0.003338 keto-mycolate-2-cyclopropanated-rings [cytoplasm] + 0.204706 L-Leucine [cytoplasm] + 0.03909 L-Lysine [cytoplasm] + 0.095065 D-Mannose [cytoplasm] + 0.00784 methyl-behenic-acid [cytoplasm] + 0.001402 mycobactin-S [cytoplasm] + 0.034889 L-Methionine [cytoplasm] + 0.001184 phenolic-glycolipid-Mtb [cytoplasm] + 0.003291 keto-mycolate-1-cyclopropanated-rings [cytoplasm] + 0.003365 methoxy-mycolate-1-cyclopropanated-ring [cytoplasm] + 0.095802 10-methylstearic-acid [cytoplasm] + 0.011003 mycolate-2-cyclopropanated-rings [cytoplasm] + 1e-06 Sodium [cytoplasm] + 0.034837 octadecanoate-n-C180 [cytoplasm] + 0.009849 octadecenoate-n-C181 [cytoplasm] + 0.006798 1-2-sn-glycerol-3-phosphate [cytoplasm] + 0.00724 1-2-dihexadecanoyl-sn-glycerol-3-phosphate [cytoplasm] + 0.006407 1-2-sn-glycerol-3-phosphate [cytoplasm] + 1e-06 Pantetheine-4-phosphate [cytoplasm] + 0.001251 penta-acyl-trehalose [cytoplasm] + 0.000273 phthiocerol-dimycocerosate-A-Mtb [cytoplasm] + 1e-06 phthiocerol-dimycocerosate-A-Mtb [extracellular] + 0.004061 phosphatidylethanolamine-dihexadecanoyl-n-C160 [cytoplasm] + 0.01885 peptidoglycan-subunit-for-Mycobacterium-tuberculosis [cytoplasm] + 0.01885 peptidoglycan-subunit-for-Mycobacterium-tuberculosis [cytoplasm] + 0.00613 Phosphatidylglycerol-hexadecanoyl-methylstearoyl [cytoplasm] + 0.006487 Phosphatidylglycerol-dihexadecanoyl-n-C160 [cytoplasm] + 0.00581 Phosphatidylglycerol-dimethylstearoyl-C190 [cytoplasm] + 0.006453 phenol-palmitic-acid [cytoplasm] + 0.048102 L-Phenylalanine [cytoplasm] + 1e-06 Protoheme [cytoplasm] + 0.000263 phenol-phthiocerol-dimycocerosate-Mtb [cytoplasm] + 1e-06 phenol-phthiocerol-dimycocerosate-Mtb [extracellular] + 0.138034 L-Proline [cytoplasm] + 1e-06 Quinolinate [cytoplasm] + 0.021723 D-Ribose [cytoplasm] + 0.143397 L-Serine [cytoplasm] + 0.001137 sulfonated-tetra-acyl-trehalose [cytoplasm] + 0.001176 tetra-acyl-trehalose [cytoplasm] + 1e-06 5-6-7-8-Tetrahydrofolate [cytoplasm] + 1e-06 Thiamin [cytoplasm] + 0.135712 L-Threonine [cytoplasm] + 0.001106 tetramycolyl-hexaarabinoside-tdm1-tdm2-tre-Mtb [cytoplasm] + 0.0011 tetramycolyl-hexaarabinoside-tdm1-tdm3-tre-Mtb [cytoplasm] + 0.001104 tetramycolyl-hexaarabinoside-tdm1-tdm4-tre-Mtb [cytoplasm] + 0.001097 tetramycolyl-hexaarabinoside-tdm2-tdm3-tre-Mtb [cytoplasm] + 0.006491 alpha-alpha-Trehalose-6-phosphate [cytoplasm] + 0.00797 Trehalose [cytoplasm] + 0.006474 trehalose-2-sulfate [cytoplasm] + 0.020124 L-Tryptophan [cytoplasm] + 0.012193 tetradecanoate-n-C140 [cytoplasm] + 0.031756 L-Tyrosine [cytoplasm] + 0.001008 Undecaprenyl-diphospho-N-acetylmuramoyl-N-acetylglucosamine-L-alanyl-D-glutamyl-L-lysyl-D-alanyl-D-alanine [cytoplasm] + 0.001008 Undecaprenyl-diphospho-N-acetylmuramoyl-N-acetylglucosamine-L-alanyl-gamma-D-glutamyl-L-lysyl-D-alanyl-D-alanine [cytoplasm] + 0.000986 Undecaprenyl-diphospho-N-acetylmuramoyl-N-acetylglucosamine-L-ala-D-glu-meso-2-6-diaminopimeloyl-D-ala-D-ala [cytoplasm] + 0.002793 UDP-N-acetylmuramate [cytoplasm] + 1e-06 Undecaprenyl-diphosphate [cytoplasm] + 0.000977 Undecaprenyl-diphospho-N-glycolylmuramoyl-N-acetylglucosamine-L-ala-D-glu-meso-2-6-diaminopimeloyl-D-ala-D-ala [cytoplasm] + 0.131604 UMP [cytoplasm] + 0.205827 L-Valine [cytoplasm] + 1e-06 D-Xylose [cytoplasm] => 60 ADP [cytoplasm] + 60 H [cytoplasm] + 60 Phosphate [cytoplasm]